Metabolite Repair in an organism or community that the file does not name
Subsystem of SRR9222445.asm1 (Gibbons-Lab/2021_microbiome_course_data), a genome-scale metabolic model of an organism or community that the file does not name. It holds 8 reactions and 1 gene.
The model file names no subsystems; reactions are grouped by the subsystem or pathway that their identifiers have in BiGG, VMH, KEGG or MetaCyc, so a group may be only a fragment of its pathway.

1. NADH hydratase (NADHHR)
   H2O + Nicotinamide adenine dinucleotide - reduced -> (R)-NADHX  (cytosol)
   Genes: k141_776_329 (can also be spontaneous)

2. NADHX epimerase (NADHXE)
   Adenosine 5'-(3-{5-[(2S)-5-carbamoyl-2-hydroxy-3,4-dihydropyridin-1-yl]-5-deoxy-?-D-ribofuranosyl} dihydrogen diphosphate) <-> (R)-NADHX  (cytosol)

3. NADH hydratase (NADHHS)
   H2O + Nicotinamide adenine dinucleotide - reduced -> Adenosine 5'-(3-{5-[(2S)-5-carbamoyl-2-hydroxy-3,4-dihydropyridin-1-yl]-5-deoxy-?-D-ribofuranosyl} dihydrogen diphosphate)  (cytosol)
   Genes: k141_776_329 (can also be spontaneous)

4. NADHX dehydratase (NADHXD)
   ADP + Adenosine 5'-(3-{5-[(2S)-5-carbamoyl-2-hydroxy-3,4-dihydropyridin-1-yl]-5-deoxy-?-D-ribofuranosyl} dihydrogen diphosphate) -> AMP + H+ + Nicotinamide adenine dinucleotide - reduced + Phosphate  (cytosol)

5. NADPH hydratase (NADPHHR)
   H2O + Nicotinamide adenine dinucleotide phosphate - reduced -> (R)-NADPHX  (cytosol)
   Genes: k141_776_329 (can also be spontaneous)

6. NADPHX epimerase (NADPHXE)
   (R)-NADPHX <-> (S)-NADPHX  (cytosol)

7. NADPHX dehydratase (NADPHXD)
   ADP + (S)-NADPHX -> AMP + H+ + Nicotinamide adenine dinucleotide phosphate - reduced + Phosphate  (cytosol)

8. NADPH hydratase (NADPHHS)
   H2O + Nicotinamide adenine dinucleotide phosphate - reduced -> (S)-NADPHX  (cytosol)
   Genes: k141_776_329 (can also be spontaneous)